One subsystem of AGORA 1.03 Pyramidobacter piscolens W5455, a genome-scale metabolic model of Pyramidobacter piscolens W5455: 19 reactions and 10 genes.

- ATP + Dihydropteroate + L-glutamate(1-) => ADP + 7,8-Dihydrofolate + proton + hydrogenphosphate in the cytosol. dihydrofolate synthase (EC 6.3.2.12, 6.3.2.17), encoded by 352165.3.peg.1256.
- 5-formyltetrahydrofolate(2-) + proton <=> Water + 5,10-Methenyltetrahydrofolate in the cytosol. aminomethyltransferase, encoded by g.1034.peg.821.
- 5-Formiminotetrahydrofolate + 2 proton <=> 5,10-Methenyltetrahydrofolate + Ammonium in the cytosol. Formiminotetrahydrofolate Cyclodeaminase (Ec 4.3.1.4), encoded by g.1034.peg.691 or g.1034.peg.1251.
- Water + 5,10-Methenyltetrahydrofolate <=> 10-Formyltetrahydrofolate + proton in the cytosol. Methenyltetrahydrofolate Cyclohydrolase (EC 1.5.1.15, 3.5.4.9), encoded by g.1034.peg.1233.
- 10-Formyltetrahydrofolate + ATP + 4 L-glutamate(1-) => 10-formyltetrahydrofolate-[Glu](5) + ADP + 3 Water + proton + hydrogenphosphate in the cytosol. Folylpolyglutamate Synthetase (10Fthf), encoded by g.1034.peg.349 and g.1034.peg.349.
- 5,10-Methylenetetrahydrofolate + Nicotinamide adenine dinucleotide phosphate <=> 5,10-Methenyltetrahydrofolate + Nicotinamide adenine dinucleotide phosphate - reduced in the cytosol. Methylenetetrahydrofolate Dehydrogenase (NADP) (EC 1.5.1.5), no gene assigned.
- 5,10-Methylenetetrahydrofolate + Nicotinamide adenine dinucleotide <=> 5,10-Methenyltetrahydrofolate + Nicotinamide adenine dinucleotide - reduced in the cytosol. Methylenetetrahydrofolate Dehydrogenase (NAD) (EC 1.5.1.15), no gene assigned.
- 5-Formiminotetrahydrofolate + L-glutamate(1-) <=> N-Formimidoyl-L-glutamate + proton + 5,6,7,8-Tetrahydrofolate in the cytosol. Glutamate formiminotransferase (EC 2.1.2.5) @ Glutamate formyltransferase, encoded by g.1034.peg.524 or g.1034.peg.2393.
- 2 Nicotinamide adenine dinucleotide + 5,6,7,8-Tetrahydrofolate <=> Folate + proton + 2 Nicotinamide adenine dinucleotide - reduced in the cytosol. tetrahydrofolate NAD oxidoreductase, encoded by unknown gene.
- ATP + 4 L-glutamate(1-) + 5,6,7,8-Tetrahydrofolate => pentaglutamyl folate (THF) + ADP + 3 Water + proton + hydrogenphosphate in the cytosol. Folylpolyglutamate Synthetase, encoded by 352165.3.peg.1256.
- ATP + L-glutamate(1-) + 5,6,7,8-Tetrahydrofolate => ADP + proton + hydrogenphosphate + Tetrahydrofolyl-[Glu](2) in the cytosol. TetrahydrofolateL-glutamate gamma-ligase (ADP-forming) (EC 6.3.2.17), encoded by g.1034.peg.349 and g.1034.peg.349.
- ATP + Formate + 5,6,7,8-Tetrahydrofolate => 10-Formyltetrahydrofolate + ADP + hydrogenphosphate in the cytosol. Formate-Tetrahydrofolate Ligase, encoded by g.1034.peg.1233.
- Glycine + Nicotinamide adenine dinucleotide + 5,6,7,8-Tetrahydrofolate => carbon dioxide + 5,10-Methylenetetrahydrofolate + Nicotinamide adenine dinucleotide - reduced + Ammonium in the cytosol. Glycine Cleavage System (EC 1.4.4.2, 1.8.1.4, 2.1.2.10), encoded by g.1034.peg.821.
- 5-Methyltetrahydrofolate + Nicotinamide adenine dinucleotide phosphate <=> 2 proton + 5,10-Methylenetetrahydrofolate + Nicotinamide adenine dinucleotide phosphate - reduced in the cytosol. methylenetetrahydrofolate reductase NADPH2, encoded by g.1034.peg.281.
- 5-Methyltetrahydrofolate + Nicotinamide adenine dinucleotide <=> 2 proton + 5,10-Methylenetetrahydrofolate + Nicotinamide adenine dinucleotide - reduced in the cytosol. 5-Methyltetrahydrofolate:NAD+ Oxidoreductase / Ec:1.5.1.20, encoded by g.1034.peg.281.
- GTP + Water => Formamidopyrimidine nucleoside triphosphate in the cytosol. GTP 7, 8-8, 9-Dihydrolase (EC 3.5.4.16), encoded by g.1034.peg.1462.
- Formamidopyrimidine nucleoside triphosphate + Water => 2,5-Diaminopyrimidine nucleoside triphosphate + Formate + proton in the cytosol. Formamidopyrimidine Nucleoside Triphosphate 7, 8-8, 9-Dihydrolase (EC 3.5.4.16), encoded by g.1034.peg.1462.
- 2,5-Diaminopyrimidine nucleoside triphosphate => 2,5-Diamino-6-(5-triphosphoryl-3,4-trihydroxy-2-oxopentyl)- amino-4-oxopyrimidine in the cytosol. GTP 7, 8-8, 9-Dihydrolase (EC 3.5.4.16), encoded by g.1034.peg.1462.
- 7,8-dihydroneopterin 3-triphosphate(4-) + Water => 2,5-Diamino-6-(5-triphosphoryl-3,4-trihydroxy-2-oxopentyl)- amino-4-oxopyrimidine in the cytosol. 2-Amino-4-Hydroxy-6- (Erythro-1, 2, 3-Trihydroxypropyl) Dihydropteridine Triphosphate 7, 8-8, 9-Dihydrolase (EC 3.5.4.16), encoded by g.1034.peg.1462.

Genes: 352165.3.peg.1256, g.1034.peg.821, g.1034.peg.691, g.1034.peg.1251, g.1034.peg.349, g.1034.peg.1233, g.1034.peg.524, g.1034.peg.2393, g.1034.peg.281, g.1034.peg.1462

Subsystem: Folate metabolism